L-glutamate degradation II in an organism or community that the file does not name
Subsystem of R_bromii_L263 (cumbof/muODE), a genome-scale metabolic model of an organism or community that the file does not name. It holds 8 reactions and 2 genes.

1. L-Aspartate:2-oxoglutarate aminotransferase, EC 2.6.1.1, 2.6.1.57, 2.6.1.27
   2-Oxoglutarate + L-Aspartate <=> L-Glutamate + Oxaloacetate  (cytosol)
   Genes: NZ_DS480312_1_502 or NZ_DS480325_1_35
   KEGG R00355; MetaNetX MNXR96079

2. L-Phenylalanine:2-oxoglutarate aminotransferase, EC 2.6.1.1, 2.6.1.57, 2.6.1.27
   2-Oxoglutarate + L-Phenylalanine <=> L-Glutamate + Phenylpyruvate  (cytosol)
   Genes: NZ_DS480312_1_502 or NZ_DS480325_1_35
   MetaNetX MNXR102631

3. L-Tyrosine:2-oxoglutarate aminotransferase, EC 2.6.1.1, 2.6.1.57, 2.6.1.27
   2-Oxoglutarate + L-Tyrosine <=> L-Glutamate + p-hydroxyphenylpyruvate  (cytosol)
   Genes: NZ_DS480312_1_502 or NZ_DS480325_1_35
   KEGG R00734; MetaNetX MNXR105000

4. L-Cysteine:2-oxoglutarate aminotransferase, EC 2.6.1.1, 2.6.1.57, 2.6.1.27
   2-Oxoglutarate + L-Cysteine <=> L-Glutamate + Mercaptopyruvate  (cytosol)
   Genes: NZ_DS480312_1_502 or NZ_DS480325_1_35
   KEGG R00895, R00896; MetaNetX MNXR96990

5. L-Cysteate:2-oxoglutarate aminotransferase, EC 2.6.1.1, 2.6.1.57, 2.6.1.27
   2-Oxoglutarate + L-Cysteate <=> L-Glutamate + 3-Sulfopyruvate  (cytosol)
   Genes: NZ_DS480312_1_502 or NZ_DS480325_1_35
   KEGG R02433; MetaNetX MNXR95161

6. 3-Sulfino-L-alanine:2-oxoglutarate aminotransferase, EC 2.6.1.1, 2.6.1.57, 2.6.1.27
   2-Oxoglutarate + 3-Sulfinoalanine <=> L-Glutamate + 3-Sulfinopyruvate  (cytosol)
   Genes: NZ_DS480312_1_502 or NZ_DS480325_1_35
   KEGG R02619; MetaNetX MNXR107620

7. L-erythro-4-Hydroxyglutamate:2-oxoglutarate aminotransferase, EC 2.6.1.1, 2.6.1.57, 2.6.1.27
   2-Oxoglutarate + (2S,4R)-2-amino-4-hydroxypentanedioate <=> L-Glutamate + (2R)-2-hydroxy-4-oxopentanedioate  (cytosol)
   Genes: NZ_DS480312_1_502 or NZ_DS480325_1_35

8. L-Aspartate ammonia-lyase, EC 3.5.1.38, 3.5.1.2
   L-Aspartate => NH3 + Fumarate  (cytosol)
   KEGG R00490; MetaNetX MNXR96099